One subsystem of AGORA 1.03 Anaerococcus prevotii DSM 20548, a genome-scale metabolic model of Anaerococcus prevotii DSM 20548: 7 reactions and 8 genes.

- D-Glutamate <-> L-glutamate(1-) in the cytosol. glutamate racemase (EC 5.1.1.3), encoded by 525919.4.peg.98.
- ATP + L-glutamate(1-) + Ammonium -> ADP + L-glutamine + H+ + phosphate in the cytosol. Glutamine Synthetase (EC 6.3.1.2), encoded by 525919.4.peg.611.
- L-glutamine + H2O -> L-glutamate(1-) + Ammonium in the cytosol. glutaminase (EC 1.4.1.13, 1.4.7.1, 3.5.1.2), encoded by 525919.4.peg.1847.
- L-glutamate(1-) + H+ -> 4-Aminobutanoate + CO2 in the cytosol. Glutamate Decarboxylase (EC 4.1.1.15), encoded by g.2043.peg.375.
- L-glutamate(1-) + H2O + NAD+ -> 2-Oxoglutarate + H+ + NADH + Ammonium in the cytosol. glutamate dehydrogenase (NAD) (EC 1.4.1.2, 1.4.1.3, 1.4.1.4), encoded by 525919.4.peg.362.
- 2 L-glutamate(1-) + NADP+ <-> 2-Oxoglutarate + L-glutamine + H+ + NADPH in the cytosol. L-Glutamate:NADP+ oxidoreductase (transaminating), encoded by unknown gene and (g.2043.peg.959 or g.2043.peg.1242).
- 2-Oxoglutarate + L-glutamine + H+ + NADPH -> 2 L-glutamate(1-) + NADP+ in the cytosol. glutamate synthase (NADPH) (EC 1.4.1.13), encoded by 525919.4.peg.1230.

Genes: 525919.4.peg.611, g.2043.peg.375, 525919.4.peg.362, 525919.4.peg.1847, g.2043.peg.959, g.2043.peg.1242, 525919.4.peg.98, 525919.4.peg.1230

Subsystem: Glutamate metabolism